One subsystem of Path2Models BMID000000140245, a genome-scale metabolic model of Mycobacterium rhodesiae (strain NBB3): 12 reactions and 14 genes.
The model assigns no subsystems; reactions are grouped by the KEGG pathway of their KEGG reaction, so a group may be only a fragment of its pathway. Arrows are two-way because the pipeline did not curate directions.

1. 5,10-Methylenetetrahydrofolate:glycine hydroxymethyltransferase, EC 2.1.2.1
   (6R)-5,10-methylenetetrahydrofolate + H2O + glycine ⇌ L-serine + (6S)-5,6,7,8-tetrahydrofolate  (intracellular)
   Genes: MycrhN_3533 or MycrhN_4497 or MetaCyc_GI37_2034_MONOMER or MetaCyc_GI37_3526_MONOMER

2. (5-Glutamyl)-peptide:amino-acid 5-glutamyltransferase, EC 2.3.2.2
   H2O + gamma-Glutamyl-beta-cyanoalanine ⇌ H(+) + 3-cyano-L-alaninate + L-glutamate  (intracellular)
   Genes: MycrhN_5342

3. gamma-Glutamyl-beta-aminopropiononitrile amidohydrolase, EC 2.3.2.2
   H2O + gamma-glutamyl-beta-aminopropiononitrile ⇌ β-aminopropionitrile + L-glutamate  (intracellular)
   Genes: MycrhN_5342

4. RXN-5341.c, EC 3.2.1.21
   H2O + linamarin ⇌ beta-D-glucose + 2-hydroxy-2-methylpropanenitrile  (intracellular)
   Genes: MycrhN_2036

5. RXN-9674.c, EC 3.2.1.21
   beta-D-glucose + (2R)-2-hydroxy-2-methylbutanenitrile ⇌ lotaustralin + H2O  (intracellular)
   Genes: MycrhN_2036

6. RXN-9588.c, EC 3.2.1.-, 3.2.1.21
   H2O + dhurrin ⇌ beta-D-glucose + (S)-4-hydroxymandelonitrile  (intracellular)
   Genes: MycrhN_2036

7. amygdalin beta-glucosidase, EC 3.2.1.117, 3.2.1.21
   H2O + (R)-amygdalin ⇌ (R)-prunasin + D-glucopyranose  (intracellular)
   Genes: MycrhN_2036

8. (R)-Prunasin beta-D-glucohydrolase, EC 3.2.1.118, 3.2.1.21
   H2O + (R)-prunasin ⇌ mandelonitrile + D-glucopyranose  (intracellular)
   Genes: MycrhN_2036

9. N-hydroxy-L-phenylalanine,NADPH:oxygen oxidoreductase (N-hydroxylating), EC 1.14.13.124
   H2O + N,N-dihydroxy-L-phenylalaninate + NADP(+) ⇌ H(+) + N-hydroxy-L-phenylalaninate + dioxygen + NADPH  (intracellular)

10. L-phenylalanine,NADPH:oxygen oxidoreductase (N-hydroxylating), EC 1.14.13.124
   H2O + N-hydroxy-L-phenylalaninate + NADP(+) ⇌ dioxygen + NADPH + L-phenylalanine  (intracellular)

11. L-Asparagine amidohydrolase, EC 3.5.1.1, 3.5.1.38, 3.5.5.4
   NH4(+) + L-aspartate(1-) ⇌ L-asparagine zwitterion + H2O  (intracellular)
   Genes: MycrhN_5261 or MycrhN_0834 or MycrhN_4510 or MycrhN_5702 or MetaCyc_GI37_5254_MONOMER

12. L-aspartate:ammonia ligase (AMP-forming), EC 6.3.1.1, 6.3.5.4
   H(+) + diphosphate(3-) + AMP + L-asparagine zwitterion ⇌ NH4(+) + ATP + L-aspartate(1-)  (intracellular)
   Genes: MycrhN_0834 or MycrhN_4510 or MycrhN_5261 or MycrhN_5702 or MetaCyc_GI37_833_MONOMER or MetaCyc_GI37_4503_MONOMER or MetaCyc_GI37_5695_MONOMER

Subsystem: Cyanoamino acid metabolism